Nicotinate and nicotinamide metabolism - Chlamydia trachomatis RC-F(s)/342
KEGG pathway ctfs00760
Organism: Chlamydia trachomatis RC-F(s)/342 (Prokaryotes > Bacteria > Chlamydiota > Chlamydia)
Derived from the reference map by orthology, which does not show that the pathway is active here.
Class: Metabolism > Metabolism of cofactors and vitamins

Reactions
Nicotinate D-ribonucleotide => Nicotinate D-ribonucleoside. Nicotinate D-ribonucleotide + H2O <=> Nicotinate D-ribonucleoside + Orthophosphate (R03346, EC 3.1.3.5). Catalysed by 5'/3'-nucleotidase: surE (CTRC342_01155).
Nicotinamide D-ribonucleotide => Nicotinamide-beta-riboside. Nicotinamide D-ribonucleotide + H2O <=> Nicotinamide-beta-riboside + Orthophosphate (R02323, EC 3.1.3.5). Catalysed by 5'/3'-nucleotidase: surE.
